Genome-scale model of Yarrowia lipolytica W29 (yhong075-sketch/iyali26_gem): Transport, mitochondrion to mitochondrial membrane
Organism: Yarrowia lipolytica
6 reactions.

1. H+ transport, mitochondrion-mitochondrial membrane
   Ps hs 18 1 18 1 [mitochondria] <=> Ps hs 18 1 18 1 [mitochondrial membrane]

2. glycerol 3-phosphate transport, mitochondrion-mitochondrial membrane
   Glycerol 3-phosphate [mitochondria] <=> Glycerol 3-phosphate [mitochondrial membrane]

3. CMP transport, mitochondrion-mitochondrial membrane
   CMP [mitochondria] <=> CMP [mitochondrial membrane]

4. CTP transport, mitochondrion-mitochondrial membrane
   CTP [mitochondria] <=> CTP [mitochondrial membrane]

5. phosphate transport, mitochondrion-mitochondrial membrane
   Phosphate [mitochondria] <=> Phosphate [mitochondrial membrane]

6. diphosphate transport, mitochondrion-mitochondrial membrane
   Diphosphate [mitochondria] <=> Diphosphate [mitochondrial membrane]